One subsystem of AGORA2 Escherichia coli str clone D i2, a genome-scale metabolic model of Escherichia coli str clone D i2, version 2.01: 19 reactions and 20 genes.

reaction | equation | compartment | EC | gene rule | PMID
D-Fructose 1-Phosphate D-Glyceraldehyde-3-Phosphate-Lyase | D-Fructose 1-phosphate <=> Dihydroxyacetone phosphate + D-Glyceraldehyde | cytosol | 4.1.2.13 | I02_RS15930 | -
L-fuculose 1-phosphate aldolase | L-Fuculose 1-phosphate <=> Dihydroxyacetone phosphate + (S)-lactaldehyde | cytosol | 4.1.2.17 | I02_RS15285 | -
Rhamnulose-1-phosphate aldolase | L-Rhamnulose 1-phosphate <=> Dihydroxyacetone phosphate + (S)-lactaldehyde | cytosol | 4.1.2.19 | I02_RS21875 | -
L-fucose isomerase | L-fucose <=> L-fuculose | cytosol | 5.3.1.25 | I02_RS15295 | -
L-fuculokinase | ATP + L-fuculose => ADP + L-Fuculose 1-phosphate + H+ | cytosol | 2.7.1.51 | I02_RS15300 | -
Hexokinase (D-Mannose:ATP) | ATP + D-Mannose => ADP + H+ + D-Mannose 6-phosphate | cytosol | 2.7.1.1, 2.7.1.7 | - | -
Mannose-6-Phosphate Isomerase | D-Mannose 6-phosphate <=> D-Fructose 6-phosphate | cytosol | 5.3.1.8 | I02_RS11760 or I02_RS11835 or I02_RS09100 | -
mannitol-1-phosphate 5-dehydrogenase | D-Mannitol 1-phosphate + NAD+ <=> D-Fructose 6-phosphate + H+ + NADH | cytosol | 1.1.1.17 | I02_RS20095 | -
sorbitol-6-phosphate dehydrogenase | NAD+ + D-Sorbitol 6-phosphate <=> D-Fructose 6-phosphate + H+ + NADH | cytosol | 1.1.1.140 | I02_RS14810 or I02_RS22570 | -
Phosphomannomutase | D-Mannose 1-phosphate <=> D-Mannose 6-phosphate | cytosol | 5.4.2.8 | I02_RS11830 or I02_RS11755 | -
Mannose-1-Phosphate Guanylyltransferase (GDP) | GDP + H+ + D-Mannose 1-phosphate => GDP-alpha-D-mannose(2-) + phosphate | cytosol | 2.7.7.22 | I02_RS11760 or I02_RS11835 | -
GDP-D-Mannose Dehydratase | GDP-alpha-D-mannose(2-) => GDP-4-dehydro-6-deoxy-alpha-D-mannose(2-) + H2O | cytosol | 4.2.1.47 | I02_RS11855 | -
GDP-L-Fucose Synthase | GDP-4-dehydro-6-deoxy-alpha-D-mannose(2-) + H+ + NADPH => GDP-L-fucose(2-) + NADP+ | cytosol | 1.1.1.271 | I02_RS11850 | -
Alpha-galactosidase (EC 3.2.1.22) | H2O + mannotriose (beta-1,4) <=> D-Galactose + Melibiose | cytosol | 3.2.1.22 | I02_RS23195 | -
L-rhamnose isomerase | L-Rhamnose <=> L-Rhamnulose | cytosol | 5.3.1.14 | I02_RS21880 | -
rhamnulokinase | ATP + L-Rhamnulose => ADP + H+ + L-Rhamnulose 1-phosphate | cytosol | 2.7.1.5 | I02_RS21885 | -
L-sorbose 1-phosphate reductase | NADPH + L-Sorbose 1-phosphate <=> NADP+ + D-Sorbitol 6-phosphate | cytosol | 1.1.1.- | I02_RS22545 | -
xylose isomerase | D-glucose <=> D-Fructose | cytosol | 5.3.1.5 | I02_RS19945 | -
Hexokinase (D-Fructose:ATP) | ATP + D-Fructose => ADP + D-Fructose 6-phosphate + H+ | cytosol | 2.7.1.1, 2.7.1.4 | - | -

Genes: I02_RS15930, I02_RS15295, I02_RS15300, I02_RS15285, I02_RS11850, I02_RS11855, I02_RS20095, I02_RS11760, I02_RS11835, I02_RS09100, I02_RS23195, I02_RS11830, I02_RS11755, I02_RS21880, I02_RS21885, I02_RS21875, I02_RS14810, I02_RS22570, I02_RS22545, I02_RS19945

Subsystem: Fructose and mannose metabolism